One subsystem of Path2Models BMID000000142437, a genome-scale metabolic model of Chlamydia trachomatis serovar G (strain G/11222): 4 reactions and 5 genes.
The model assigns no subsystems; reactions are grouped by the KEGG pathway of their KEGG reaction, so a group may be only a fragment of its pathway. Arrows are two-way because the pipeline did not curate directions.

1. octanoyl-[acp]:sulfur sulfurtransferase, EC 2.8.1.8
   2 5'-deoxyadenosine + 2 L-methionine zwitterion + Lipoyl-[acp] ⇌ 2 S-adenosyl-L-methionine + 2 a sulfur acceptor + octanoyl-[acyl-carrier protein]  (intracellular)
   Genes: G11222_02940

2. protein N6-(octanoyl)lysine:sulfur sulfurtransferase, EC 2.8.1.8
   2 5'-deoxyadenosine + 2 L-methionine zwitterion + a [lipoyl-carrier protein] N6-lipoyl-L-lysine ⇌ 2 S-adenosyl-L-methionine + Protein N6-(octanoyl)lysine + 2 a sulfur acceptor  (intracellular)
   Genes: G11222_02940

3. R07771, EC 2.7.7.63
   AMP + a [lipoyl-carrier protein] N6-lipoyl-L-lysine ⇌ lipoyl-AMP(1-) + apoprotein  (intracellular)
   Genes: G11222_01460 or G11222_02635

4. ATP:lipoate adenylyltransferase, EC 2.7.7.63
   H(+) + lipoate + ATP ⇌ diphosphate(3-) + lipoyl-AMP(1-)  (intracellular)
   Genes: G11222_01460 or G11222_02635 or MetaCyc_GJU4_299_MONOMER or MetaCyc_GJU4_530_MONOMER

Subsystem: Lipoic acid metabolism